One subsystem of AGORA2 Lactobacillus iners LactinV 11V1 d, a genome-scale metabolic model of Lactobacillus iners LactinV 11V1 d, version 2.01: 18 reactions and 28 genes.
Reactions are grouped by the subsystem they have in other AGORA2 strains.

reaction | equation | compartment | EC | gene rule | PMID
alcohol dehydrogenase (ethanol) | Ethanol + NAD+ ⇌ Acetaldehyde + H+ + NADH | cytoplasm | 1.1.1.1, 1.1.1.71 | HMPREF9214_RS04250 or HMPREF9214_RS04250 | -
Enolase | D-Glycerate 2-phosphate ⇌ H2O + Phosphoenolpyruvate | cytoplasm | 4.2.1.11 | 879300.3.70_3.peg or 879300.3.797_3.peg | -
Pyruvate Kinase | ADP + H+ + Phosphoenolpyruvate → ATP + Pyruvate | cytoplasm | 2.7.1.40 | 879300.3.1110_36.peg | -
L-Lactate Dehydrogenase | L-lactate + NAD+ ⇌ H+ + NADH + Pyruvate | cytoplasm | 1.1.1.27 | HMPREF9214_RS03805 or HMPREF9214_RS03330 or WP_006730563.1 or WP_006730593.1 or HMPREF9214_RS03805 or HMPREF9214_RS03330 or WP_006730563.1 or WP_006730593.1 | -
fructose-1-phosphate kinase | ATP + D-Fructose 1-phosphate → ADP + D-Fructose 1,6-bisphosphate + H+ | cytoplasm | 2.7.1.56 | HMPREF9214_RS01610 and (WP_006729850.1 or HMPREF9214_RS00555 or HMPREF9214_RS01610) | -
Fructose-Bisphosphate Aldolase | D-Fructose 1,6-bisphosphate ⇌ Dihydroxyacetone phosphate + Glyceraldehyde 3-phosphate | cytoplasm | 4.1.2.13 | 879300.3.393_5.peg | -
Triose-Phosphate Isomerase | Dihydroxyacetone phosphate ⇌ Glyceraldehyde 3-phosphate | cytoplasm | 5.3.1.1 | 879300.3.798_45.peg | -
Glyceraldehyde-3-Phosphate Dehydrogenase | Glyceraldehyde 3-phosphate + NAD+ + phosphate ⇌ 3-Phospho-D-glyceroyl phosphate + H+ + NADH | cytoplasm | 1.2.1.12, 1.2.1.59 | HMPREF9214_RS03915 | -
Phosphoglycerate Kinase | 3-Phospho-D-glycerate + ATP ⇌ 3-Phospho-D-glyceroyl phosphate + ADP | cytoplasm | 2.7.2.3 | 879300.3.799_30.peg | -
aldose 1-epimerase (glucose), reversible | beta D-glucose ⇌ D-glucose | cytoplasm | 5.1.3.3 | WP_006730895.1 or WP_006730424.1 | -
Hexokinase (D-Glucose:ATP) | ATP + D-glucose → ADP + D-Glucose 6-phosphate + H+ | cytoplasm | 2.7.1.1, 2.7.1.2 | - | -
alpha-D-Glucose 6-phosphate ketol-isomerase | D-Glucose 6-phosphate ⇌ beta-D-glucose 6-phosphate | cytoplasm | 5.3.1.9 | HMPREF9214_RS01270 or WP_006730210.1 | -
beta-D-Glucose 6-phosphate ketol-isomerase | beta-D-glucose 6-phosphate ⇌ D-Fructose 6-phosphate | cytoplasm | 5.3.1.9 | WP_006730210.1 or HMPREF9214_RS01270 | -
Phosphofructokinase | ATP + D-Fructose 6-phosphate → ADP + D-Fructose 1,6-bisphosphate + H+ | cytoplasm | 2.7.1.11 | 879300.3.1111_22.peg | -
Glucose-6-Phosphate Isomerase | D-Glucose 6-phosphate ⇌ D-Fructose 6-phosphate | cytoplasm | 5.3.1.9 | 879300.3.257_27.peg | -
Phosphoglucomutase | D-Glucose 1-phosphate ⇌ D-Glucose 6-phosphate | cytoplasm | 5.4.2.2, 5.4.2.5, 5.4.2.8 | - | -
Phosphofructokinase | ATP + D-Tagatose 6-phosphate → ADP + H+ + D-Tagatose 1,6-biphosphate | cytoplasm | 2.7.1.11 | ((WP_006729850.1 or HMPREF9214_RS00555 or HMPREF9214_RS01610) and HMPREF9214_RS01610) or HMPREF9214_RS05435 or HMPREF9214_RS04675 or HMPREF9214_RS04670 | -
Phosphoglycerate Mutase | D-Glycerate 2-phosphate ⇌ 3-Phospho-D-glycerate | cytoplasm | 5.4.2.1, 5.4.2.11, 5.4.2.12 | 879300.3.1267_33.peg or 879300.3.328_33.peg or 879300.3.549_33.peg or 879300.3.728_33.peg | -

Subsystem: Glycolysis/gluconeogenesis